One subsystem of ec042 (PaulineGHG/aucomana), a genome-scale metabolic model of an organism or community that the file does not name: 5 reactions and 8 genes.

1. altronate oxidoreductase
   NAD+ + D-altronate <=> H+ + NADH + D-tagaturonate  (cytosol)
   Genes: EC042_1654

2. uronate isomerase
   aldehydo-D-galacturonate <=> D-tagaturonate  (cytosol)
   Genes: EC042_3386

3. altronate hydrolase
   D-altronate => H2O + 2-dehydro-3-deoxy-D-gluconate  (cytosol)
   Genes: EC042_3385 and EC042_4657

4. 2-dehydro-3-deoxygluconokinase
   2-dehydro-3-deoxy-D-gluconate + ATP => H+ + 2-dehydro-3-deoxy-D-gluconate 6-phosphate + ADP  (cytosol)
   Genes: (EC042_1938) or (EC042_3821)

5. KHG/KDPG aldolase [includes: 4-hydroxy-2-oxoglutarate aldolase; 2 dehydro-3-deoxy-phosphogluconate aldolase]
   2-dehydro-3-deoxy-D-gluconate 6-phosphate => pyruvate + D-glyceraldehyde 3-phosphate  (cytosol)
   Genes: (EC042_4049) or (EC042_2017)

Subsystem: D-galacturonate degradation I